One subsystem of HOT1A3_Union_gapfill_model_SEED_model (wosnat/HOT1A3-model), a genome-scale metabolic model of an organism or community that the file does not name: 40 reactions and 30 genes.
The model file names no subsystems; reactions are grouped by the subsystem or pathway that their identifiers have in BiGG, VMH, KEGG or MetaCyc, so a group may be only a fragment of its pathway.

1. (3R)-3-Hydroxybutanoyl-[acyl-carrier-protein] hydro-lyase, EC 2.3.1.85, 2.3.1.86, 4.2.1.58
   (R)-3-Hydroxyoctanoyl-[acyl-carrier protein] <=> H2O + (2E)-Octenoyl-[acp]  (cytosol_0)
   Genes: ACZ81_RS10285 or ACZ81_RS04880

2. Octanoyl acyl carrier protein malonyl CoA C acyltransferasedecarboxylating oxoacyl and enoyl reducing, EC 1.3.1.9, 2.3.1.86
   NADH + H+ + (2E)-Octenoyl-[acp] => NAD + Octanoyl-ACP  (cytosol_0)
   Genes: ACZ81_RS16715

3. fatty-acyl-ACP hydrolase, EC 3.1.2.-, 3.1.2.14
   H2O + Octanoyl-ACP => H+ + octanoate + ACP  (cytosol_0)
   Genes: ACZ81_RS16350

4. Acyl carrier protein acetyltransferase
   CoA + H+ + hexadecanoyl-acp <=> Palmitoyl-CoA + ACP  (cytosol_0)
   Genes: ACZ81_RS08560

5. Malonyl CoA acyl carrier protein S malonyltransferase, EC 2.3.1.39, 2.3.1.85, 2.3.1.86
   H+ + Malonyl-CoA + ACP <=> CoA + Malonyl-acyl-carrierprotein-  (cytosol_0)
   Genes: ACZ81_RS05120 or ACZ81_RS08560 or ACZ81_RS08570

6. butyryl acyl carrier protein malonyl acyl carrier protein C acyltransferase decarboxylating, EC 2.3.1.179, 2.3.1.180, 2.3.1.41
   Butyryl-ACP + Malonyl-acyl-carrierprotein- => CO2 + 3-Oxohexanoyl-[acp] + ACP  (cytosol_0)
   Genes: ACZ81_RS08555 or ACZ81_RS08575 or ACZ81_RS05115 or ACZ81_RS12335

7. (3R)-3-Hydroxyhexanoyl-[acyl-carrier-protein]:NADP+ oxidoreductase, EC 1.1.1.100, 2.3.1.85, 2.3.1.86
   NADP + D-3-Hydroxyhexanoyl-[acp] <=> NADPH + 3-Oxohexanoyl-[acp]  (cytosol_0)
   Genes: ACZ81_RS12200 or ACZ81_RS07930 or ACZ81_RS08565 or ACZ81_RS05950 or ACZ81_RS11095

8. acetyl-CoA:[acyl-carrier-protein] S-acetyltransferase, EC 2.3.1.179, 2.3.1.180, 2.3.1.38
   Acetyl-CoA + ACP <=> CoA + Acetyl-ACP  (cytosol_0)
   Genes: ACZ81_RS08575 or ACZ81_RS05120 or ACZ81_RS08555 or ACZ81_RS05115 or ACZ81_RS08570

9. Acyl acyl carrier protein malonyl acyl carrier protein C acyltransferase decarboxylating, EC 2.3.1.179, 2.3.1.180, 2.3.1.41
   Malonyl-acyl-carrierprotein- + Acetyl-ACP => CO2 + Acetoacetyl-ACP + ACP  (cytosol_0)
   Genes: ACZ81_RS08555 or ACZ81_RS08575 or ACZ81_RS12335 or ACZ81_RS05115

10. (3R)-3-Hydroxybutanoyl-[acyl-carrier protein]:NADP+ oxidoreductase, EC 1.1.1.100, 2.3.1.85, 2.3.1.86
   NADP + (R)-3-Hydroxybutanoyl-[acyl-carrier protein] <=> NADPH + Acetoacetyl-ACP  (cytosol_0)
   Genes: ACZ81_RS12200 or ACZ81_RS07930 or ACZ81_RS08565 or ACZ81_RS05950 or ACZ81_RS11095

11. hexanoyl acyl carrier protein malonyl acyl carrier protein C acyltransferase decarboxylating, EC 2.3.1.179, 2.3.1.180, 2.3.1.41
   H+ + Hexanoyl-ACP + Malonyl-acyl-carrierprotein- => CO2 + 3-oxooctanoyl-acp + ACP  (cytosol_0)
   Genes: ACZ81_RS08555 or ACZ81_RS08575 or ACZ81_RS12335 or ACZ81_RS05115

12. (3R)-3-Hydroxyoctanoyl-[acyl-carrier-protein]:NADP+ oxidoreductase, EC 1.1.1.100, 2.3.1.85, 2.3.1.86
   NADP + (R)-3-Hydroxyoctanoyl-[acyl-carrier protein] <=> NADPH + H+ + 3-oxooctanoyl-acp  (cytosol_0)
   Genes: ACZ81_RS12200 or ACZ81_RS07930 or ACZ81_RS08565 or ACZ81_RS05950 or ACZ81_RS11095

13. FabH, EC 2.3.1.180
   Acetyl-CoA + Malonyl-acyl-carrierprotein- => CoA + CO2 + Acetoacetyl-ACP  (cytosol_0)
   Genes: ACZ81_RS05115 or ACZ81_RS08555

14. Decanoyl acyl carrier protein malonyl acyl carrier protein C acyltransferase decarboxylating, EC 2.3.1.179, 2.3.1.180, 2.3.1.41
   Decanoyl-ACP + Malonyl-acyl-carrierprotein- => CO2 + 3-oxododecanoyl-acp + ACP  (cytosol_0)
   Genes: ACZ81_RS12335 or ACZ81_RS05115 or ACZ81_RS08555 or ACZ81_RS08575

15. (3R)-3-Hydroxydodecanoyl-[acyl-carrier-protein]:NADP+ oxidoreductase, EC 1.1.1.100, 2.3.1.85, 2.3.1.86
   NADP + D-3-Hydroxydodecanoyl-[acp] <=> NADPH + 3-oxododecanoyl-acp  (cytosol_0)
   Genes: ACZ81_RS08565 or ACZ81_RS05950 or ACZ81_RS11095 or ACZ81_RS12200 or ACZ81_RS07930

16. dodecanoyl acyl carrier protein malonyl acyl carrier protein C acyltransferase decarboxylating, EC 2.3.1.179, 2.3.1.180, 2.3.1.41
   Dodecanoyl-ACP + Malonyl-acyl-carrierprotein- => CO2 + 3-oxotetradecanoyl-acp + ACP  (cytosol_0)
   Genes: ACZ81_RS05115 or ACZ81_RS12335 or ACZ81_RS08555 or ACZ81_RS08575

17. 3R 3 Hydroxytetradecanoyl acyl carrier protein NADP plus oxidoreductase, EC 1.1.1.100, 2.3.1.85, 2.3.1.86
   NADP + HMA <=> NADPH + 3-oxotetradecanoyl-acp  (cytosol_0)
   Genes: ACZ81_RS07930 or ACZ81_RS12200 or ACZ81_RS11095 or ACZ81_RS08565 or ACZ81_RS05950

18. Tetradecanoyl acyl carrier protein malonyl acyl carrier protein C acyltransferase decarboxylating, EC 2.3.1.179, 2.3.1.180, 2.3.1.41
   Myristoyl-ACP + Malonyl-acyl-carrierprotein- => CO2 + 3-oxohexadecanoyl-acp + ACP  (cytosol_0)
   Genes: ACZ81_RS12335 or ACZ81_RS05115 or ACZ81_RS08555 or ACZ81_RS08575

19. (3R)-3-Hydroxypalmitoyl-[acyl-carrier-protein]:NADP+ oxidoreductase, EC 1.1.1.100, 2.3.1.85, 2.3.1.86
   NADP + R-3-hydroxypalmitoyl-acyl-carrierprotein- <=> NADPH + 3-oxohexadecanoyl-acp  (cytosol_0)
   Genes: ACZ81_RS11095 or ACZ81_RS08565 or ACZ81_RS05950 or ACZ81_RS07930 or ACZ81_RS12200

20. Octanoyl acyl carrier protein malonyl acyl carrier protein C acyltransferase decarboxylating, EC 2.3.1.179, 2.3.1.180, 2.3.1.41
   Octanoyl-ACP + Malonyl-acyl-carrierprotein- => CO2 + 3-oxodecanoyl-acp + ACP  (cytosol_0)
   Genes: ACZ81_RS12335 or ACZ81_RS05115 or ACZ81_RS08575 or ACZ81_RS08555

21. (3R)-3-Hydroxydecanoyl-[acyl-carrier-protein]:NADP+ oxidoreductase, EC 1.1.1.100, 2.3.1.85, 2.3.1.86
   NADP + (R)-3-Hydroxydecanoyl-[acyl-carrier protein] <=> NADPH + H+ + 3-oxodecanoyl-acp  (cytosol_0)
   Genes: ACZ81_RS07930 or ACZ81_RS12200 or ACZ81_RS11095 or ACZ81_RS08565 or ACZ81_RS05950

22. 3oxoacyl-acp reductase (c18:0), EC 1.1.1.100
   NADPH + H+ + 3-Oxostearoyl-[acp] <=> NADP + 3-Hydroxystearoyl-[acp]  (cytosol_0)
   Genes: ACZ81_RS12200 or ACZ81_RS07930 or ACZ81_RS08565 or ACZ81_RS05950 or ACZ81_RS11095

23. 3hydroxyacyl-acp dehydratase (c18:0), EC 4.2.1.-
   3-Hydroxystearoyl-[acp] <=> H2O + (2E)-Octadecenoyl-[acp]  (cytosol_0)
   Genes: ACZ81_RS00075 or ACZ81_RS04880

24. rxn07579, EC 1.3.1.-, 1.3.1.9
   NADH + H+ + (2E)-Octadecenoyl-[acp] <=> NAD + Stearoyl-[acyl-carrier protein]  (cytosol_0)
   Genes: ACZ81_RS16715 or ACZ81_RS06825 or ACZ81_RS19190 or ACZ81_RS16325

25. (3R)-3-Hydroxybutanoyl-[acyl-carrier-protein] hydro-lyase, EC 4.2.1.58
   (R)-3-Hydroxybutanoyl-[acyl-carrier protein] <=> H2O + But-2-enoyl-[acyl-carrier protein]  (cytosol_0)
   Genes: ACZ81_RS04880 or ACZ81_RS10285

26. Butyryl acyl carrier protein malonyl CoA C acyltransferasedecarboxylating oxoacyl and enoyl reducing, EC 1.3.1.9, 2.3.1.86
   NADH + 2 H+ + But-2-enoyl-[acyl-carrier protein] => NAD + Butyryl-ACP  (cytosol_0)
   Genes: ACZ81_RS16715

27. (3R)-3-Hydroxypalmitoyl-[acyl-carrier-protein] hydro-lyase, EC 2.3.1.85, 2.3.1.86, 4.2.1.59
   HMA <=> H2O + (2E)-Tetradecenoyl-[acp]  (cytosol_0)
   Genes: ACZ81_RS10285 or ACZ81_RS04880

28. Tetradecanoyl acyl carrier protein malonyl CoA C acyltransferasedecarboxylating oxoacyl and enoyl reducing, EC 1.3.1.9, 2.3.1.86
   NADH + 2 H+ + (2E)-Tetradecenoyl-[acp] => NAD + Myristoyl-ACP  (cytosol_0)
   Genes: ACZ81_RS16715

29. (3R)-3-Hydroxybutanoyl-[acyl-carrier-protein] hydro-lyase, EC 2.3.1.85, 2.3.1.86, 4.2.1.58
   D-3-Hydroxyhexanoyl-[acp] <=> H2O + (2E)-Hexenoyl-[acp]  (cytosol_0)
   Genes: ACZ81_RS04880 or ACZ81_RS10285

30. Hexanoyl acyl carrier protein malonyl CoA C acyltransferasedecarboxylating oxoacyl and enoyl reducing, EC 1.3.1.9, 2.3.1.86
   NADH + H+ + (2E)-Hexenoyl-[acp] => NAD + Hexanoyl-ACP  (cytosol_0)
   Genes: ACZ81_RS16715

31. Palmitate:CoA ligase (AMP-forming), EC 6.2.1.3
   ATP + CoA + Palmitate => PPi + AMP + H+ + Palmitoyl-CoA  (cytosol_0)
   Genes: ACZ81_RS11530 or ACZ81_RS03410 or ACZ81_RS12340 or ACZ81_RS12595 or ACZ81_RS16200 or ACZ81_RS03600

32. (3R)-3-Hydroxybutanoyl-[acyl-carrier-protein] hydro-lyase, EC 2.3.1.85, 2.3.1.86, 4.2.1.58
   D-3-Hydroxydodecanoyl-[acp] <=> H2O + (2E)-Dodecenoyl-[acp]  (cytosol_0)
   Genes: ACZ81_RS04880 or ACZ81_RS10285

33. Dodecanoyl acyl carrier protein malonyl CoA C acyltransferasedecarboxylating oxoacyl and enoyl reducing, EC 1.3.1.9, 2.3.1.86
   NADH + 2 H+ + (2E)-Dodecenoyl-[acp] => NAD + Dodecanoyl-ACP  (cytosol_0)
   Genes: ACZ81_RS16715

34. Acetyl-CoA:carbon-dioxide ligase (ADP-forming), EC 6.4.1.2
   ATP + Acetyl-CoA + H2CO3 => ADP + Phosphate + H+ + Malonyl-CoA  (cytosol_0)
   Genes: ACZ81_RS04905 or ACZ81_RS19120 or ACZ81_RS12285 or ACZ81_RS19115

35. (3R)-3-Hydroxypalmitoyl-[acyl-carrier-protein] hydro-lyase, EC 2.3.1.85, 2.3.1.86, 4.2.1.61
   R-3-hydroxypalmitoyl-acyl-carrierprotein- <=> H2O + (2E)-Hexadecenoyl-[acp]  (cytosol_0)
   Genes: ACZ81_RS10285 or ACZ81_RS04880

36. Hexadecanoyl acyl carrier protein malonyl CoA C acyltransferasedecarboxylating oxoacyl and enoyl reducing, EC 1.3.1.9, 2.3.1.86
   NADH + H+ + (2E)-Hexadecenoyl-[acp] => NAD + hexadecanoyl-acp  (cytosol_0)
   Genes: ACZ81_RS16715

37. (3R)-3-Hydroxybutanoyl-[acyl-carrier-protein] hydro-lyase, EC 2.3.1.85, 2.3.1.86, 4.2.1.58
   (R)-3-Hydroxydecanoyl-[acyl-carrier protein] <=> H2O + H+ + (2E)-Decenoyl-[acp]  (cytosol_0)
   Genes: ACZ81_RS10285 or ACZ81_RS04880

38. Decanoyl acyl carrier protein malonyl CoA C acyltransferasedecarboxylating oxoacyl and enoyl reducing, EC 1.3.1.9, 2.3.1.86
   NADH + 2 H+ + (2E)-Decenoyl-[acp] => NAD + Decanoyl-ACP  (cytosol_0)
   Genes: ACZ81_RS16715

39. fatty-acyl-ACP hydrolase, EC 3.1.2.-, 3.1.2.14
   H2O + Decanoyl-ACP => H+ + Decanoate + ACP  (cytosol_0)
   Genes: ACZ81_RS16350

40. decenoyl-[acyl-carrier-protein] delta2-trans-delta3-cis-isomerase, EC 5.3.3.14
   (2E)-Decenoyl-[acp] <=> cis-3-Decenoyl-[acyl-carrier protein]  (cytosol_0)
   Genes: ACZ81_RS10285

Subsystem: Fatty acid biosynthesis